Two-component system - Flavobacterium sp. SLB02
KEGG pathway flz02020
Organism: Flavobacterium sp. SLB02 (Prokaryotes > Bacteria > Bacteroidota > Flavobacterium)
Genes are placed on KEGG's reference pathway by orthology. The organism may not use every step.
Only part of this genome's gene assignments is listed here.
Class: Environmental Information Processing > Signal transduction

Two-component signal transduction systems enable bacteria to sense, respond, and adapt to changes in their environment or in their intracellular state. Each two-component system consists of a sensor protein-histidine kinase (HK) and a response regulator (RR). In the prototypical two-component pathway, the sensor HK phosphorylates its own conserved His residue in response to a signal(s) in the environment. Subsequently, the phosphoryl group of HK is transferred onto a specific Asp residue on the RR. The activated RR can then effect changes in cellular physiology, often by regulating gene expression. Two-component pathways thus often enable cells to sense and respond to stimuli by inducing changes in transcription.

Genes:
cydB (GIY83_01030): cytochrome bd ubiquinol oxidase subunit II [K00426; EC 7.1.1.7]
GIY83_10800: protein-glutamate O-methyltransferase CheR [K00575; EC 2.1.1.80]
GIY83_02770: acetyl-CoA C-acyltransferase [K00626; EC 2.3.1.9]
GIY83_16105: alkaline phosphatase [K01077; EC 3.1.3.1]
GIY83_21020: cellulase family glycosylhydrolase [K01179; EC 3.2.1.4]
kdpA (GIY83_14755): potassium-transporting ATPase potassium-binding subunit [K01546]
kdpB (GIY83_14760): potassium-transporting ATPase ATP-binding subunit [K01547; EC 7.2.2.6]
GIY83_13290: glutamine synthetase type III [K01915; EC 6.3.1.2]
dnaA (GIY83_24820): chromosomal replication initiator protein [K02313]
rpoN (GIY83_21885): RNA polymerase sigma-54 factor [K03092]
GIY83_24815: low molecular weight phosphotyrosine protein phosphatase [K25307; EC 3.1.3.48]
